Pathway: Carbon metabolism - Variibacter gotjawalensis
KEGG pathway vgo01200
Organism: Variibacter gotjawalensis (Prokaryotes > Bacteria > Alphaproteobacteria > Variibacter)
Derived from the reference map by orthology, which does not show that the pathway is active here.
Class: Pathway map

Carbon metabolism is the most basic aspect of life. This map presents an overall view of central carbon metabolism, where the number of carbons is shown for each compound denoted by a circle, excluding a cofactor (CoA, CoM, THF, or THMPT) that is replaced by an asterisk. The map contains carbon utilization pathways of glycolysis (map00010), pentose phosphate pathway (map00030), and citrate cycle (map00020), and six known carbon fixation pathways (map00710 and map00720) as well as some pathways of methane metabolism (map00680). The six carbon fixation pathways are: (1) reductive pentose phosphate cycle (Calvin cycle) in plants and cyanobacteria that perform oxygenic photosynthesis, (2) reductive citrate cycle in photosynthetic green sulfur bacteria and some chemolithoautotrophs, (3) 3-hydroxypropionate bi-cycle in photosynthetic green nonsulfur bacteria, two variants of 4-hydroxybutyrate pathways in Crenarchaeota called (4) hydroxypropionate-hydroxybutyrate cycle and (5) dicarboxylate-hydroxybutyrate cycle, and (6) reductive acetyl-CoA pathway in methanogenic bacteria.

Citrate cycle (TCA cycle, Krebs cycle) (module M00009, complete in this genome):
(1) Acetyl-CoA + Oxaloacetate <=> Citrate. Citrate + CoA <=> Acetyl-CoA + H2O + Oxaloacetate (R00351, EC 2.3.3.1). Catalysed by citrate synthase: gltA (GJW-30_1_02822).
(2) Citrate => Isocitrate. Citrate <=> cis-Aconitate + H2O (R01325, EC 4.2.1.3). Catalysed by aconitate hydratase: acnA (GJW-30_1_01195). Then: Isocitrate <=> cis-Aconitate + H2O (R01900, EC 4.2.1.3). Catalysed by aconitate hydratase: acnA. Alternatively: Citrate <=> Isocitrate (R01324, EC 4.2.1.3). Catalysed by aconitate hydratase: acnA.
(3) Isocitrate => 2-Oxoglutarate. Isocitrate + NADP+ <=> Oxalosuccinate + NADPH + H+ (R01899, EC 1.1.1.42). Catalysed by isocitrate dehydrogenase: icd_2 (GJW-30_1_02287). Then: Oxalosuccinate <=> 2-Oxoglutarate + CO2 (R00268, EC 1.1.1.42). Catalysed by isocitrate dehydrogenase: icd_2. Alternatively: Isocitrate + NADP+ <=> 2-Oxoglutarate + CO2 + NADPH + H+ (R00267, EC 1.1.1.42). Catalysed by isocitrate dehydrogenase: icd_2. Alternatively: Isocitrate + NAD+ <=> 2-Oxoglutarate + CO2 + NADH + H+ (R00709, EC 1.1.1.41). Catalysed by isocitrate dehydrogenase (NAD+): icd_1 (GJW-30_1_02260), hicd_2 (GJW-30_1_04113).
(4) 2-Oxoglutarate + Enzyme N6-(lipoyl)lysine => [Dihydrolipoyllysine-residue succinyltransferase] S-succinyldihydrolipoyllysine. 2-Oxoglutarate + Thiamin diphosphate <=> 3-Carboxy-1-hydroxypropyl-ThPP + CO2 (R00621, EC 1.2.4.2). Catalysed by 2-oxoglutarate dehydrogenase E1 component: sucA (GJW-30_1_01220). Then: 3-Carboxy-1-hydroxypropyl-ThPP + Enzyme N6-(lipoyl)lysine <=> [Dihydrolipoyllysine-residue succinyltransferase] S-succinyldihydrolipoyllysine + Thiamin diphosphate (R03316, EC 1.2.4.2). Catalysed by 2-oxoglutarate dehydrogenase E1 component: sucA. Alternatively: 2-Oxoglutarate + Enzyme N6-(lipoyl)lysine <=> [Dihydrolipoyllysine-residue succinyltransferase] S-succinyldihydrolipoyllysine + CO2 (R01700, EC 1.2.4.2). Catalysed by 2-oxoglutarate dehydrogenase E1 component: sucA.
(5) [Dihydrolipoyllysine-residue succinyltransferase] S-succinyldihydrolipoyllysine => Succinyl-CoA + Enzyme N6-(dihydrolipoyl)lysine. Succinyl-CoA + Enzyme N6-(dihydrolipoyl)lysine <=> CoA + [Dihydrolipoyllysine-residue succinyltransferase] S-succinyldihydrolipoyllysine (R02570, EC 2.3.1.61). Catalysed by 2-oxoglutarate dehydrogenase E2 component (dihydrolipoamide succinyltransferase): sucB (GJW-30_1_01219).
(6) Enzyme N6-(dihydrolipoyl)lysine => Enzyme N6-(lipoyl)lysine. Enzyme N6-(dihydrolipoyl)lysine + NAD+ <=> Enzyme N6-(lipoyl)lysine + NADH + H+ (R07618, EC 1.8.1.4). Catalysed by dihydrolipoyl dehydrogenase: lpd3 (GJW-30_1_01217), lpd (GJW-30_1_02985).
Alternative to steps 4-5: 2-Oxoglutarate <=> Succinyl-CoA. 2 Reduced ferredoxin + Succinyl-CoA + CO2 + 2 H+ <=> 2 Oxidized ferredoxin + 2-Oxoglutarate + CoA (R01197, EC 1.2.7.11, 1.2.7.3). Catalysed by 2-oxoglutarate/2-oxoacid ferredoxin oxidoreductase subunit alpha: korA (GJW-30_1_03564); 2-oxoglutarate/2-oxoacid ferredoxin oxidoreductase subunit beta: korB (GJW-30_1_03566).
(7) Succinyl-CoA <=> Succinate. ATP + Succinate + CoA <=> ADP + Orthophosphate + Succinyl-CoA (R00405, EC 6.2.1.5). Catalysed by succinyl-CoA synthetase alpha subunit: sucD_1 (GJW-30_1_01221); succinyl-CoA synthetase beta subunit: sucC (GJW-30_1_01224).
(8) Succinate <=> Fumarate. Quinone + Succinate <=> Hydroquinone + Fumarate (R02164, EC 1.3.5.1). Catalysed by succinate dehydrogenase flavoprotein subunit: sdhA (GJW-30_1_01253); succinate dehydrogenase iron-sulfur subunit: sdhB_2 (GJW-30_1_01254); succinate dehydrogenase cytochrome b subunit: sdhC (GJW-30_1_01251); succinate dehydrogenase membrane anchor subunit: GJW-30_1_01252; succinate dehydrogenase flavoprotein subunit: frdA (GJW-30_1_00143); succinate dehydrogenase iron-sulfur subunit: sdhB_1 (GJW-30_1_00136); succinate dehydrogenase subunit C: GJW-30_1_00137; succinate dehydrogenase subunit D: GJW-30_1_00138.
(9) Fumarate <=> (S)-Malate. (S)-Malate <=> Fumarate + H2O (R01082, EC 4.2.1.2). Catalysed by fumarate hydratase, class I: fumA (GJW-30_1_02277); fumarate hydratase subunit alpha: ttdA (GJW-30_1_00140); fumarate hydratase, class II: fumC (GJW-30_1_01871).
(10) (S)-Malate <=> Oxaloacetate. (S)-Malate + NAD+ <=> Oxaloacetate + NADH + H+ (R00342, EC 1.1.1.37). Catalysed by malate dehydrogenase: mdh (GJW-30_1_01225).

Glycolysis, core module involving three-carbon compounds (module M00002, complete in this genome):
(1) Glycerone phosphate <=> D-Glyceraldehyde 3-phosphate. D-Glyceraldehyde 3-phosphate <=> Glycerone phosphate (R01015, EC 5.3.1.1). Catalysed by triosephosphate isomerase (TIM): tpiA (GJW-30_1_02835).
(2) D-Glyceraldehyde 3-phosphate <=> 3-Phospho-D-glyceroyl phosphate. D-Glyceraldehyde 3-phosphate + Orthophosphate + NAD+ <=> 3-Phospho-D-glyceroyl phosphate + NADH + H+ (R01061, EC 1.2.1.12). Catalysed by glyceraldehyde 3-phosphate dehydrogenase (phosphorylating): gap (GJW-30_1_02589).
(3) 3-Phospho-D-glyceroyl phosphate <=> 3-Phospho-D-glycerate. ATP + 3-Phospho-D-glycerate <=> ADP + 3-Phospho-D-glyceroyl phosphate (R01512, EC 2.7.2.3). Catalysed by phosphoglycerate kinase: pgk (GJW-30_1_02588).
(4) 3-Phospho-D-glycerate <=> 2-Phospho-D-glycerate. 2-Phospho-D-glycerate <=> 3-Phospho-D-glycerate (R01518, EC 5.4.2.11). Catalysed by 2,3-bisphosphoglycerate-dependent phosphoglycerate mutase: gpmA (GJW-30_1_04315).
(5) 2-Phospho-D-glycerate <=> Phosphoenolpyruvate. 2-Phospho-D-glycerate <=> Phosphoenolpyruvate + H2O (R00658, EC 4.2.1.11). Catalysed by enolase 1/2/3: eno (GJW-30_1_02859).
(6) Phosphoenolpyruvate => Pyruvate. ATP + Pyruvate <=> ADP + Phosphoenolpyruvate (R00200, EC 2.7.1.40). Catalysed by pyruvate kinase: ttuE (GJW-30_1_00259).

Pentose phosphate pathway, non-oxidative phase, fructose-6P => ribose-5P (module M00007, complete in this genome):
(1) D-Fructose 6-phosphate + D-Glyceraldehyde 3-phosphate <=> D-Erythrose 4-phosphate + D-Xylulose 5-phosphate (R01067, EC 2.2.1.1). Catalysed by transketolase: tktA (GJW-30_1_02590).
(2) D-Erythrose 4-phosphate + D-Fructose 6-phosphate <=> Sedoheptulose 7-phosphate + D-Glyceraldehyde 3-phosphate. Sedoheptulose 7-phosphate + D-Glyceraldehyde 3-phosphate <=> D-Erythrose 4-phosphate + D-Fructose 6-phosphate (R08575, EC 2.2.1.2). Catalysed by transaldolase: tal (GJW-30_1_02194).
(3) Sedoheptulose 7-phosphate + D-Glyceraldehyde 3-phosphate <=> D-Ribose 5-phosphate + D-Xylulose 5-phosphate (R01641, EC 2.2.1.1). Catalysed by transketolase: tktA.
(4) D-Xylulose 5-phosphate <=> D-Ribulose 5-phosphate. D-Ribulose 5-phosphate <=> D-Xylulose 5-phosphate (R01529, EC 5.1.3.1). Catalysed by ribulose-phosphate 3-epimerase: rpe (GJW-30_1_02307).
(5) D-Ribulose 5-phosphate <=> D-Ribose 5-phosphate. D-Ribose 5-phosphate <=> D-Ribulose 5-phosphate (R01056, EC 5.3.1.6). Catalysed by ribose 5-phosphate isomerase A: rpiA (GJW-30_1_03708).

Glyoxylate cycle (module M00012, complete in this genome):
(1) Acetyl-CoA + Oxaloacetate <=> Citrate. Reaction R00351 (gltA), as in step 1 of module M00009.
(2) Citrate => cis-Aconitate. Reaction R01325 (acnA), as in step 2 of module M00009.
(3) cis-Aconitate => Isocitrate. Reaction R01900 (acnA), as in step 2 of module M00009.
(4) Isocitrate => Glyoxylate. Isocitrate <=> Succinate + Glyoxylate (R00479, EC 4.1.3.1). Catalysed by isocitrate/methylisocitrate lyase: icl (GJW-30_1_01322).
(5) Acetyl-CoA + Glyoxylate <=> (S)-Malate. (S)-Malate + CoA <=> Acetyl-CoA + H2O + Glyoxylate (R00472, EC 2.3.3.9). Catalysed by malate synthase: aceB (GJW-30_1_00972).
(6) (S)-Malate <=> Oxaloacetate. Reaction R00342 (mdh), as in step 10 of module M00009.

Glycine cleavage system (module M00621, complete in this genome):
(1) Glycine + Lipoylprotein <=> [Protein]-S8-aminomethyldihydrolipoyllysine + CO2 (R03425, EC 1.4.4.2). Catalysed by glycine cleavage system P protein (glycine dehydrogenase) subunit 1: gcvPA (GJW-30_1_01285); glycine cleavage system P protein (glycine dehydrogenase) subunit 2: gcvPB (GJW-30_1_01284).
(2) [Protein]-S8-aminomethyldihydrolipoyllysine + Tetrahydrofolate <=> Dihydrolipoylprotein + 5,10-Methylenetetrahydrofolate + Ammonia (R04125, EC 2.1.2.10). Catalysed by glycine cleavage system T protein (aminomethyltransferase): gcvT (GJW-30_1_01287).
(3) Dihydrolipoylprotein => Lipoylprotein. Dihydrolipoylprotein + NAD+ <=> Lipoylprotein + NADH + H+ (R03815, EC 1.8.1.4). Catalysed by dihydrolipoyl dehydrogenase: lpd3, lpd.
(4) From the substrate of step 2: Glycine + Tetrahydrofolate => Ammonia + 5,10-Methylenetetrahydrofolate. Glycine + Tetrahydrofolate + NAD+ <=> 5,10-Methylenetetrahydrofolate + Ammonia + CO2 + NADH + H+ (R01221, EC 1.4.1.27). Catalysed by glycine cleavage system P protein (glycine dehydrogenase) subunit 1: gcvPA; glycine cleavage system P protein (glycine dehydrogenase) subunit 2: gcvPB; dihydrolipoyl dehydrogenase: lpd3, lpd; glycine cleavage system T protein (aminomethyltransferase): gcvT; glycine cleavage system H protein: gcvH (GJW-30_1_01286).

Serine biosynthesis, glycerate-3P => serine (module M00020, complete in this genome):
(1) 3-Phospho-D-glycerate => 3-Phosphonooxypyruvate. 3-Phospho-D-glycerate + NAD+ <=> 3-Phosphonooxypyruvate + NADH + H+ (R01513, EC 1.1.1.95). Catalysed by D-3-phosphoglycerate dehydrogenase / 2-oxoglutarate reductase: ghrB_2 (GJW-30_1_00575), serA_1 (GJW-30_1_00610), hprA_1 (GJW-30_1_00906), serA_2 (GJW-30_1_04128), serA_3 (GJW-30_1_04204), hprA_2 (GJW-30_1_04368).
(2) 3-Phosphonooxypyruvate => O-Phospho-L-serine. O-Phospho-L-serine + 2-Oxoglutarate <=> 3-Phosphonooxypyruvate + L-Glutamate (R04173, EC 2.6.1.52). Catalysed by phosphoserine aminotransferase: serC (GJW-30_1_04205).
(3) O-Phospho-L-serine => L-Serine. O-Phospho-L-serine + H2O <=> L-Serine + Orthophosphate (R00582, EC 3.1.3.3). Catalysed by phosphoserine phosphatase: serB (GJW-30_1_01892).

Propanoyl-CoA metabolism, propanoyl-CoA => succinyl-CoA (module M00741, complete in this genome):
(1) Propanoyl-CoA => (S)-Methylmalonyl-CoA. ATP + Propanoyl-CoA + HCO3- <=> ADP + Orthophosphate + (S)-Methylmalonyl-CoA (R01859, EC 6.4.1.3). Catalysed by propionyl-CoA carboxylase alpha subunit: accA1_2 (GJW-30_1_03088); propionyl-CoA carboxylase beta subunit: accD5 (GJW-30_1_03557).
(2) (S)-Methylmalonyl-CoA => (R)-Methylmalonyl-CoA. (R)-Methylmalonyl-CoA <=> (S)-Methylmalonyl-CoA (R02765, EC 5.1.99.1). Catalysed by methylmalonyl-CoA/ethylmalonyl-CoA epimerase: GJW-30_1_02778.
(3) (R)-Methylmalonyl-CoA <=> Succinyl-CoA (R00833, EC 5.4.99.2). Catalysed by methylmalonyl-CoA mutase: mutA (GJW-30_1_03838), mutB (GJW-30_1_03839).

Cysteine biosynthesis, serine => cysteine (module M00021, complete in this genome):
(1) L-Serine => O-Acetyl-L-serine. L-Serine + Acetyl-CoA <=> O-Acetyl-L-serine + CoA (R00586, EC 2.3.1.30). Catalysed by serine O-acetyltransferase: cysE_1 (GJW-30_1_00842), cysE_2 (GJW-30_1_02675).
(2) O-Acetyl-L-serine + Hydrogen sulfide => L-Cysteine. O-Acetyl-L-serine + Hydrogen sulfide <=> L-Cysteine + Acetate (R00897, EC 2.5.1.47). Catalysed by cysteine synthase: cysM (GJW-30_1_02968).

CAM (Crassulacean acid metabolism), light (module M00169, complete in this genome):
(1) (S)-Malate <=> Pyruvate + CO2. (S)-Malate + NADP+ <=> Pyruvate + CO2 + NADPH + H+ (R00216, EC 1.1.1.40). Catalysed by malate dehydrogenase (oxaloacetate-decarboxylating)(NADP+): dme (GJW-30_1_03478).
(2) Pyruvate => Phosphoenolpyruvate. ATP + Pyruvate + Orthophosphate <=> AMP + Phosphoenolpyruvate + Diphosphate (R00206, EC 2.7.9.1). Catalysed by pyruvate, orthophosphate dikinase: ppdK (GJW-30_1_00353).

Reductive pentose phosphate cycle (Calvin cycle) (module M00165, partly present):
(1) CO2 + D-Ribulose 1,5-bisphosphate => 3-Phospho-D-glycerate. Reaction R00024. No gene is listed for this step.
(2) 3-Phospho-D-glycerate <=> 3-Phospho-D-glyceroyl phosphate. Reaction R01512 (pgk), as in step 3 of module M00002.
(3) 3-Phospho-D-glyceroyl phosphate <=> D-Glyceraldehyde 3-phosphate. Reaction R01061 (gap), as in step 2 of module M00002.
(4) D-Glyceraldehyde 3-phosphate <=> Glycerone phosphate. Reaction R01015 (tpiA), as in step 1 of module M00002.
(5) D-Glyceraldehyde 3-phosphate + Glycerone phosphate <=> D-Fructose 1,6-bisphosphate. D-Fructose 1,6-bisphosphate <=> Glycerone phosphate + D-Glyceraldehyde 3-phosphate (R01068, EC 4.1.2.13). Catalysed by fructose-bisphosphate aldolase, class II: fda (GJW-30_1_02586).
(6) D-Fructose 1,6-bisphosphate => D-Fructose 6-phosphate. D-Fructose 1,6-bisphosphate + H2O <=> D-Fructose 6-phosphate + Orthophosphate (R00762, EC 3.1.3.11). Catalysed by fructose-1,6-bisphosphatase II / sedoheptulose-1,7-bisphosphatase: glpX (GJW-30_1_02919).
(7) D-Fructose 6-phosphate + D-Glyceraldehyde 3-phosphate <=> D-Erythrose 4-phosphate + D-Xylulose 5-phosphate. Reaction R01067 (tktA), as in step 1 of module M00007.
(8) D-Erythrose 4-phosphate + Glycerone phosphate => Sedoheptulose 1,7-bisphosphate. Sedoheptulose 1,7-bisphosphate <=> Glycerone phosphate + D-Erythrose 4-phosphate (R01829, EC 4.1.2.13). Catalysed by fructose-bisphosphate aldolase, class II: fda.
(9) From the product of step 7: D-Erythrose 4-phosphate + D-Fructose 6-phosphate <=> Sedoheptulose 7-phosphate + D-Glyceraldehyde 3-phosphate. Reaction R08575 (tal), as in step 2 of module M00007.
(10) From the product of step 8: Sedoheptulose 1,7-bisphosphate => Sedoheptulose 7-phosphate. Sedoheptulose 1,7-bisphosphate + H2O <=> Sedoheptulose 7-phosphate + Orthophosphate (R01845, EC 3.1.3.11, 3.1.3.37). Catalysed by fructose-1,6-bisphosphatase II / sedoheptulose-1,7-bisphosphatase: glpX.
(11) Sedoheptulose 7-phosphate + D-Glyceraldehyde 3-phosphate <=> D-Ribose 5-phosphate + D-Xylulose 5-phosphate. Reaction R01641 (tktA), as in step 3 of module M00007.
(12) D-Ribose 5-phosphate <=> D-Ribulose 5-phosphate. Reaction R01056 (rpiA), as in step 5 of module M00007.
(13) From the product of step 11: D-Xylulose 5-phosphate <=> D-Ribulose 5-phosphate. Reaction R01529 (rpe), as in step 4 of module M00007.
(14) D-Ribulose 5-phosphate => D-Ribulose 1,5-bisphosphate. Reaction R01523. No gene is listed for this step.

Pentose phosphate pathway (Pentose phosphate cycle) (module M00004, partly present):
(1) beta-D-Glucose 6-phosphate => D-Glucono-1,5-lactone 6-phosphate. beta-D-Glucose 6-phosphate + NADP+ <=> D-Glucono-1,5-lactone 6-phosphate + NADPH + H+ (R02736, EC 1.1.1.363, 1.1.1.49). Catalysed by glucose-6-phosphate 1-dehydrogenase: zwf (GJW-30_1_02090). Alternatively: beta-D-Glucose 6-phosphate + NAD+ <=> D-Glucono-1,5-lactone 6-phosphate + NADH + H+ (R10907, EC 1.1.1.363). Catalysed by glucose-6-phosphate 1-dehydrogenase: zwf.
(2) D-Glucono-1,5-lactone 6-phosphate => 6-Phospho-D-gluconate. Reaction R02035. No gene is listed for this step.
(3) 6-Phospho-D-gluconate => D-Ribulose 5-phosphate. 6-Phospho-D-gluconate + NADP+ <=> D-Ribulose 5-phosphate + CO2 + NADPH + H+ (R01528, EC 1.1.1.44). Catalysed by 6-phosphogluconate dehydrogenase: gntZ (GJW-30_1_02091). Alternatively: 6-Phospho-D-gluconate + NAD+ <=> D-Ribulose 5-phosphate + CO2 + NADH + H+ (R10221, EC 1.1.1.343). Catalysed by 6-phosphogluconate dehydrogenase: gntZ.
(4) D-Ribulose 5-phosphate <=> D-Xylulose 5-phosphate. Reaction R01529 (rpe), as in step 4 of module M00007.
(5) From the product of step 3: D-Ribulose 5-phosphate <=> D-Ribose 5-phosphate. Reaction R01056 (rpiA), as in step 5 of module M00007.
(6) D-Ribose 5-phosphate + D-Xylulose 5-phosphate <=> Sedoheptulose 7-phosphate + D-Glyceraldehyde 3-phosphate. Reaction R01641 (tktA), as in step 3 of module M00007.
(7) Sedoheptulose 7-phosphate + D-Glyceraldehyde 3-phosphate <=> D-Erythrose 4-phosphate + D-Fructose 6-phosphate. Reaction R08575 (tal), as in step 2 of module M00007.
(8) D-Erythrose 4-phosphate + D-Xylulose 5-phosphate <=> D-Fructose 6-phosphate + D-Glyceraldehyde 3-phosphate. Reaction R01067 (tktA), as in step 1 of module M00007.
(9) D-Fructose 6-phosphate <=> alpha-D-Glucose 6-phosphate. alpha-D-Glucose 6-phosphate <=> D-Fructose 6-phosphate (R13199, EC 5.3.1.9). Catalysed by glucose-6-phosphate isomerase: pgi (GJW-30_1_00818).
(10) alpha-D-Glucose 6-phosphate <=> beta-D-Glucose 6-phosphate (R02739, EC 5.3.1.9). Catalysed by glucose-6-phosphate isomerase: pgi.

Reductive citrate cycle (Arnon-Buchanan cycle) (module M00173, partly present):
(1) Acetyl-CoA <=> Pyruvate. 2 Reduced ferredoxin + Acetyl-CoA + CO2 + 2 H+ <=> 2 Oxidized ferredoxin + Pyruvate + CoA (R01196, EC 1.2.7.11). Catalysed by 2-oxoglutarate/2-oxoacid ferredoxin oxidoreductase subunit alpha: korA; 2-oxoglutarate/2-oxoacid ferredoxin oxidoreductase subunit beta: korB.
(2) Pyruvate => Phosphoenolpyruvate. Reaction R00206 (ppdK), as in step 2 of module M00169.
(3) Phosphoenolpyruvate => Oxaloacetate. Orthophosphate + Oxaloacetate <=> H2O + Phosphoenolpyruvate + CO2 (R00345, EC 4.1.1.31). Catalysed by phosphoenolpyruvate carboxylase: ppc (GJW-30_1_02606).
(4) Oxaloacetate <=> (S)-Malate. Reaction R00342 (mdh), as in step 10 of module M00009.
(5) (S)-Malate <=> Fumarate. Reaction R01082 (fumA, ttdA, fumC), as in step 9 of module M00009.
(6) Fumarate <=> Succinate. Reaction R02164 (sdhA, sdhB_2, sdhC, GJW-30_1_01252, frdA, sdhB_1, GJW-30_1_00137, GJW-30_1_00138), as in step 8 of module M00009.
(7) Succinate <=> Succinyl-CoA. Reaction R00405 (sucD_1, sucC), as in step 7 of module M00009.
(8) Succinyl-CoA <=> 2-Oxoglutarate. Reaction R01197 (korA, korB), as in the alternative to steps 4-5 of module M00009.
(9) 2-Oxoglutarate <=> Isocitrate. Reaction R00267 (icd_2), as in step 3 of module M00009.
(10) Isocitrate => cis-Aconitate. Reaction R01900 (acnA), as in step 2 of module M00009.
(11) cis-Aconitate => Citrate. Reaction R01325 (acnA), as in step 2 of module M00009.
(12) Citrate => (3S)-Citryl-CoA. Reaction R01322. No gene is listed for this step.
(13) (3S)-Citryl-CoA => Oxaloacetate + Acetyl-CoA. Reaction R00354. No gene is listed for this step.

Ethylmalonyl pathway (module M00373, partly present):
(1) Acetyl-CoA <=> Acetoacetyl-CoA. 2 Acetyl-CoA <=> CoA + Acetoacetyl-CoA (R00238, EC 2.3.1.16, 2.3.1.9). Catalysed by acetyl-CoA C-acetyltransferase: GJW-30_1_00150, GJW-30_1_00613, phbA (GJW-30_1_00836), fadA_1 (GJW-30_1_02463), fadA_2 (GJW-30_1_02904), pcaF_2 (GJW-30_1_03244), GJW-30_1_03945.
(2) Acetoacetyl-CoA <=> (R)-3-Hydroxybutanoyl-CoA. (R)-3-Hydroxybutanoyl-CoA + NADP+ <=> Acetoacetyl-CoA + NADPH + H+ (R01977, EC 1.1.1.36). Catalysed by acetoacetyl-CoA reductase: phbB (GJW-30_1_00835).
(3) (R)-3-Hydroxybutanoyl-CoA <=> Crotonoyl-CoA. (R)-3-Hydroxybutanoyl-CoA <=> Crotonoyl-CoA + H2O (R03027, EC 4.2.1.55). Catalysed by 3-hydroxybutyryl-CoA dehydratase: phaJ (GJW-30_1_01981).
(4) Crotonoyl-CoA => (2S)-Ethylmalonyl-CoA. Reaction R09291. No gene is listed for this step.
(5) (2S)-Ethylmalonyl-CoA <=> (2R)-Ethylmalonyl-CoA (R09979, EC 5.1.99.1). Catalysed by methylmalonyl-CoA/ethylmalonyl-CoA epimerase: GJW-30_1_02778.
(6) (2R)-Ethylmalonyl-CoA => (2S)-Methylsuccinyl-CoA. Reaction R09292. No gene is listed for this step.
(7) (2S)-Methylsuccinyl-CoA => 2-Methylfumaryl-CoA. Reaction R09293. No gene is listed for this step.
(8) 2-Methylfumaryl-CoA <=> L-erythro-3-Methylmalyl-CoA. Reaction R05076. No gene is listed for this step.
(9) L-erythro-3-Methylmalyl-CoA <=> Propanoyl-CoA + Glyoxylate. Reaction R00934. No gene is listed for this step.
(10) Glyoxylate <=> L-Malyl-CoA. Reaction R00473. No gene is listed for this step.
(11) L-Malyl-CoA => (S)-Malate. Reaction R10612. No gene is listed for this step.
(12) From the product of step 9: Propanoyl-CoA => (S)-Methylmalonyl-CoA. Reaction R01859 (accA1_2, accD5), as in step 1 of module M00741.
(13) (S)-Methylmalonyl-CoA => (R)-Methylmalonyl-CoA. Reaction R02765 (GJW-30_1_02778), as in step 2 of module M00741.
(14) (R)-Methylmalonyl-CoA => Succinyl-CoA. Reaction R00833 (mutA, mutB), as in step 3 of module M00741.

Formaldehyde assimilation, serine pathway (module M00346, partly present):
(1) Glycine => L-Serine. 5,10-Methylenetetrahydrofolate + Glycine + H2O <=> Tetrahydrofolate + L-Serine (R00945, EC 2.1.2.1). Catalysed by glycine hydroxymethyltransferase: glyA1 (GJW-30_1_03121).
(2) L-Serine => Hydroxypyruvate. L-Serine + Glyoxylate <=> Hydroxypyruvate + Glycine (R00588, EC 2.6.1.45). Catalysed by alanine-glyoxylate transaminase / serine-glyoxylate transaminase / serine-pyruvate transaminase: GJW-30_1_01042, GJW-30_1_02347.
(3) Hydroxypyruvate => D-Glycerate. Reaction R01388. No gene is listed for this step.
(4) D-Glycerate => 2-Phospho-D-glycerate. Reaction R08572. No gene is listed for this step.
(5) 2-Phospho-D-glycerate <=> Phosphoenolpyruvate. Reaction R00658 (eno), as in step 5 of module M00002.
(6) Phosphoenolpyruvate => Oxaloacetate. Reaction R00345 (ppc), as in step 3 of module M00173.
(7) Oxaloacetate <=> (S)-Malate. Reaction R00342 (mdh), as in step 10 of module M00009.
(8) (S)-Malate => L-Malyl-CoA. Reaction R01256. No gene is listed for this step.
(9) L-Malyl-CoA <=> Glyoxylate. Reaction R00473. No gene is listed for this step.
(10) Glyoxylate => Glycine. Reaction R00588 (GJW-30_1_01042, GJW-30_1_02347), as in step 2 of module M00346.

Semi-phosphorylative Entner-Doudoroff pathway, gluconate => glycerate-3P (module M00308, partly present):
(1) D-Gluconic acid => 2-Dehydro-3-deoxy-D-gluconate. Reaction R01538. No gene is listed for this step.
(2) 2-Dehydro-3-deoxy-D-gluconate => 2-Dehydro-3-deoxy-6-phospho-D-gluconate. ATP + 2-Dehydro-3-deoxy-D-gluconate <=> ADP + 2-Dehydro-3-deoxy-6-phospho-D-gluconate (R01541, EC 2.7.1.45). Catalysed by 2-dehydro-3-deoxygluconokinase: kdgK (GJW-30_1_00269).
(3) 2-Dehydro-3-deoxy-6-phospho-D-gluconate <=> D-Glyceraldehyde 3-phosphate + Pyruvate (R05605, EC 4.1.2.14). Catalysed by 2-dehydro-3-deoxyphosphogluconate aldolase / (4S)-4-hydroxy-2-oxoglutarate aldolase: eda (GJW-30_1_00272).
(4) D-Glyceraldehyde 3-phosphate <=> 3-Phospho-D-glyceroyl phosphate. Reaction R01061 (gap), as in step 2 of module M00002.
(5) 3-Phospho-D-glyceroyl phosphate <=> 3-Phospho-D-glycerate. Reaction R01512 (pgk), as in step 3 of module M00002.

Further reactions:
Acetyl-CoA => Malonyl-CoA. ATP + Acetyl-CoA + HCO3- <=> ADP + Orthophosphate + Malonyl-CoA (R00742, EC 6.4.1.2). Catalysed by acetyl-CoA carboxylase, biotin carboxylase subunit: accC (GJW-30_1_03432); acetyl-CoA carboxylase carboxyl transferase subunit alpha: accA (GJW-30_1_01485); acetyl-CoA carboxylase carboxyl transferase subunit beta: accD (GJW-30_1_04283); acetyl-CoA carboxylase biotin carboxyl carrier protein: accB (GJW-30_1_03431).
3-Hydroxypropionyl-CoA => Propenoyl-CoA. 3-Hydroxypropionyl-CoA <=> Propenoyl-CoA + H2O (R03045, EC 4.2.1.17). Catalysed by 3-hydroxyacyl-CoA dehydrogenase / enoyl-CoA hydratase / 3-hydroxybutyryl-CoA epimerase: fadJ_1 (GJW-30_1_02464).
2-Methylfumaryl-CoA <=> 3-Methylfumaryl-CoA (R09283, EC 5.4.1.3). Catalysed by 2-methylfumaryl-CoA isomerase: fldA_2 (GJW-30_1_01671).
4-Hydroxybutyryl-CoA <=> Crotonoyl-CoA. 4-Hydroxybutyryl-CoA <=> Crotonoyl-CoA + H2O (R10782, EC 4.2.1.120). Catalysed by 4-hydroxybutyryl-CoA dehydratase / vinylacetyl-CoA-Delta-isomerase: abfD (GJW-30_1_00655).
Crotonoyl-CoA <=> (S)-3-Hydroxybutanoyl-CoA. (S)-3-Hydroxybutanoyl-CoA <=> Crotonoyl-CoA + H2O (R03026, EC 4.2.1.150, 4.2.1.17). Catalysed by short-chain-enoyl-CoA hydratase: echA8_6 (GJW-30_1_02166); 3-hydroxyacyl-CoA dehydrogenase / enoyl-CoA hydratase / 3-hydroxybutyryl-CoA epimerase: fadJ_1.
(S)-3-Hydroxybutanoyl-CoA <=> Acetoacetyl-CoA. (S)-3-Hydroxybutanoyl-CoA + NAD+ <=> Acetoacetyl-CoA + NADH + H+ (R01975, EC 1.1.1.35). Catalysed by 3-hydroxyacyl-CoA dehydrogenase / enoyl-CoA hydratase / 3-hydroxybutyryl-CoA epimerase: fadJ_1; 3-hydroxyacyl-CoA dehydrogenase: fadJ_2 (GJW-30_1_02903).
alpha-D-Glucose => alpha-D-Glucose 6-phosphate. ATP + alpha-D-Glucose <=> ADP + alpha-D-Glucose 6-phosphate (R01786, EC 2.7.1.2). Catalysed by glucokinase: glk (GJW-30_1_00330).
Hydrogen peroxide => Oxygen. 2 Hydrogen peroxide <=> Oxygen + 2 H2O (R00009, EC 1.11.1.6). Catalysed by catalase: srpA (GJW-30_1_00436), katE (GJW-30_1_02073).
Glyoxylate + L-Glutamate => 2-Oxoglutarate + Glycine. Glycine + 2-Oxoglutarate <=> Glyoxylate + L-Glutamate (R00372, EC 2.6.1.44). Catalysed by alanine-glyoxylate transaminase / serine-glyoxylate transaminase / serine-pyruvate transaminase: GJW-30_1_01042, GJW-30_1_02347.
Glyoxylate => Glycine. L-Alanine + Glyoxylate <=> Pyruvate + Glycine (R00369, EC 2.6.1.44). Catalysed by alanine-glyoxylate transaminase / serine-glyoxylate transaminase / serine-pyruvate transaminase: GJW-30_1_01042, GJW-30_1_02347.
Acetate => Acetyl-CoA. ATP + Acetate + CoA <=> AMP + Diphosphate + Acetyl-CoA (R00235, EC 6.2.1.1). Catalysed by acetyl-CoA synthetase: acsA_1 (GJW-30_1_00158), acsA_2 (GJW-30_1_00492), acs (GJW-30_1_01057), acsA_3 (GJW-30_1_01982).
Formate + Tetrahydrofolate => 10-Formyltetrahydrofolate. Tetrahydrofolate + Formate + ATP <=> ADP + Orthophosphate + 10-Formyltetrahydrofolate (R00943, EC 6.3.4.3). Catalysed by formate--tetrahydrofolate ligase: fhs (GJW-30_1_00301).
10-Formyltetrahydrofolate => 5,10-Methenyltetrahydrofolate. 5,10-Methenyltetrahydrofolate + H2O <=> 10-Formyltetrahydrofolate + H+ (R01655, EC 3.5.4.9). Catalysed by methylenetetrahydrofolate dehydrogenase (NADP+) / methenyltetrahydrofolate cyclohydrolase: folD (GJW-30_1_04384).
5,10-Methenyltetrahydrofolate => 5,10-Methylenetetrahydrofolate. 5,10-Methylenetetrahydrofolate + NADP+ <=> 5,10-Methenyltetrahydrofolate + NADPH (R01220, EC 1.5.1.5). Catalysed by methylenetetrahydrofolate dehydrogenase (NADP+) / methenyltetrahydrofolate cyclohydrolase: folD.
5,10-Methylenetetrahydrofolate => 5-Methyltetrahydrofolate. 5-Methyltetrahydrofolate + NAD+ <=> 5,10-Methylenetetrahydrofolate + NADH + H+ (R07168, EC 1.5.1.54). Catalysed by methylenetetrahydrofolate reductase (NADH): metF (GJW-30_1_02439).
Oxaloacetate => Phosphoenolpyruvate. ATP + Oxaloacetate <=> ADP + Phosphoenolpyruvate + CO2 (R00341, EC 4.1.1.49). Catalysed by phosphoenolpyruvate carboxykinase (ATP): pckA (GJW-30_1_01808).
D-Ribose 5-phosphate <=> 5-Phospho-alpha-D-ribose 1-diphosphate. ATP + D-Ribose 5-phosphate <=> AMP + 5-Phospho-alpha-D-ribose 1-diphosphate (R01049, EC 2.7.6.1). Catalysed by ribose-phosphate pyrophosphokinase: prs (GJW-30_1_01760).
(Z)-But-2-ene-1,2,3-tricarboxylate <=> (2S,3R)-3-Hydroxybutane-1,2,3-tricarboxylate. (2S,3R)-3-Hydroxybutane-1,2,3-tricarboxylate <=> (Z)-But-2-ene-1,2,3-tricarboxylate + H2O (R04425, EC 4.2.1.99). Catalysed by aconitate hydratase A / 2-methylisocitrate dehydratase: acnA.
Pyruvate => Acetyl-CoA. Pyruvate + CoA + NAD+ <=> Acetyl-CoA + CO2 + NADH + H+ (R00209, EC 1.2.1.104). Catalysed by pyruvate dehydrogenase E1 component subunit alpha: acoA_2 (GJW-30_1_02977); pyruvate dehydrogenase E1 component subunit beta: bfmBAB_2 (GJW-30_1_02979); pyruvate dehydrogenase E1 component: aceE (GJW-30_1_00126); dihydrolipoyl dehydrogenase: lpd3, lpd; pyruvate dehydrogenase E2 component (dihydrolipoyllysine-residue acetyltransferase): pdhC (GJW-30_1_02982).
(S)-3-Hydroxybutanoyl-CoA <=> Acetoacetyl-CoA. (S)-3-Hydroxybutanoyl-CoA + NADP+ <=> Acetoacetyl-CoA + NADPH + H+ (R01976, EC 1.1.1.157). Catalysed by 3-hydroxybutyryl-CoA dehydrogenase: mmgB (GJW-30_1_00509).
2-Oxoglutarate => Succinyl-CoA. 2-Oxoglutarate + CoA + NAD+ <=> Succinyl-CoA + CO2 + NADH + H+ (R08549, EC 1.2.1.105). Catalysed by 2-oxoglutarate dehydrogenase E1 component: sucA; dihydrolipoyl dehydrogenase: lpd3, lpd; 2-oxoglutarate dehydrogenase E2 component (dihydrolipoamide succinyltransferase): sucB.
alpha-D-Glucose 6-phosphate <=> beta-D-Fructose 6-phosphate (R02740, EC 5.3.1.9). Catalysed by glucose-6-phosphate isomerase: pgi.
L-Serine => Ammonia + Pyruvate. L-Serine <=> Pyruvate + Ammonia (R00220, EC 4.3.1.19). Catalysed by threonine dehydratase: tdcB_1 (GJW-30_1_02233), tdcB_2 (GJW-30_1_03131).
Ammonia => Carbamoyl phosphate. ATP + Ammonia + HCO3- <=> ADP + Carbamoyl phosphate + H2O (R00150, EC 2.7.2.2). Catalysed by carbamate kinase: arcC2 (GJW-30_1_01532).
Formate => CO2. Formate + NAD+ <=> H+ + CO2 + NADH (R00519, EC 1.17.1.9). Catalysed by formate dehydrogenase major subunit: fdhF_2 (GJW-30_1_02939), GJW-30_1_02943; formate dehydrogenase iron-sulfur subunit: fdhB1 (GJW-30_1_02940); formate dehydrogenase subunit gamma: fdoI (GJW-30_1_02941); formate dehydrogenase beta subunit: nuoF (GJW-30_1_02944).
D-Gluconic acid => 6-Phospho-D-gluconate. ATP + D-Gluconic acid <=> ADP + 6-Phospho-D-gluconate (R01737, EC 2.7.1.12). Catalysed by gluconokinase: gntK (GJW-30_1_02089).
Formaldehyde => Formate. S-(Hydroxymethyl)glutathione + NAD+ <=> S-Formylglutathione + NADH + H+ (R06983, EC 1.1.1.284). Catalysed by S-(hydroxymethyl)glutathione dehydrogenase / alcohol dehydrogenase: flhA (GJW-30_1_03530).
Formamide => Formate + Ammonia. Formamide + H2O <=> Formate + Ammonia (R00524, EC 3.5.1.49). Catalysed by formamidase: fmdA_2 (GJW-30_1_02115).
D-Glucono-1,5-lactone => D-Gluconic acid. D-Glucono-1,5-lactone + H2O <=> D-Gluconic acid (R01519, EC 3.1.1.17). Catalysed by gluconolactonase: gnl_1 (GJW-30_1_00851), gnl_2 (GJW-30_1_03851), GJW-30_1_04186.

Modules complete in this genome:
Serine biosynthesis, glycerate-3P => serine (M00020)
Cysteine biosynthesis, serine => cysteine (M00021)
Citrate cycle, first carbon oxidation, oxaloacetate => 2-oxoglutarate (M00010)
Citrate cycle, second carbon oxidation, 2-oxoglutarate => oxaloacetate (M00011)
Glyoxylate cycle (M00012)
Glycolysis, core module involving three-carbon compounds (M00002)
PRPP biosynthesis, ribose-5P => PRPP (M00005)
Pentose phosphate pathway, non-oxidative phase, fructose-6P => ribose-5P (M00007)
Citrate cycle (TCA cycle, Krebs cycle) (M00009)
Propanoyl-CoA metabolism, propanoyl-CoA => succinyl-CoA (M00741)
Glycine cleavage system (M00621)
CAM (Crassulacean acid metabolism), dark (M00168)
Pyruvate oxidation, pyruvate => acetyl-CoA (M00307)
CAM (Crassulacean acid metabolism), light (M00169)
